Amino sugar and nucleotide sugar metabolism in Taylorella asinigenitalis MCE3
Subsystem of KBase model GCF_000226625.1, a genome-scale metabolic model of Taylorella asinigenitalis MCE3. It holds 5 reactions and 5 genes.
The model file names no subsystems; reactions are grouped by the subsystem or pathway that their identifiers have in BiGG, VMH, KEGG or MetaCyc, so a group may be only a fragment of its pathway.

1. UDP-N-acetylmuramate:NADP+ oxidoreductase, EC 1.1.1.158, 1.3.1.98
   NADP + UDP-MurNAc ⇌ NADPH + H+ + UDP-N-acetylglucosamine enolpyruvate  (cytosol)
   Genes: TASI_RS05845
   KEGG R03192

2. Phosphoenolpyruvate:UDP-N-acetyl-D-glucosamine 1-carboxyvinyl-transferase, EC 2.5.1.7
   UDP-N-acetylglucosamine + Phosphoenolpyruvate ⇌ Phosphate + UDP-N-acetylglucosamine enolpyruvate  (cytosol)
   Genes: TASI_RS07085
   KEGG R00660

3. Acetyl-CoA:D-glucosamine-1-phosphate N-acetyltransferase, EC 2.3.1.157
   Acetyl-CoA + D-Glucosamine1-phosphate → CoA + H+ + N-Acetyl-D-glucosamine1-phosphate  (cytosol)
   Genes: TASI_RS00330
   KEGG R05332

4. UTP:N-acetyl-alpha-D-glucosamine-1-phosphate uridylyltransferase, EC 2.7.7.23
   UTP + N-Acetyl-D-glucosamine1-phosphate ⇌ PPi + UDP-N-acetylglucosamine  (cytosol)
   Genes: TASI_RS00330
   KEGG R00416

5. D-Glucosamine 1-phosphate 1,6-phosphomutase, EC 5.4.2.10
   D-Glucosamine1-phosphate ⇌ D-Glucosamine phosphate  (cytosol)
   Genes: TASI_RS01610 and TASI_RS05920
   KEGG R02060

Genes: TASI_RS05845, TASI_RS07085, TASI_RS00330, TASI_RS01610, TASI_RS05920